Pathway: Two-component system - Brucella abortus 63 75
KEGG pathway babt02020
Organism: Brucella abortus 63 75 (Prokaryotes > Bacteria > Alphaproteobacteria > Brucella)
The steps and any description are KEGG's general ones. This genome's genes are matched to them by orthology.
Class: Environmental Information Processing > Signal transduction

## Interactions and regulation (reference wiring, genes placed by orthology)
- Key: -> activation, -| inhibition, => induced expression, =| repressed expression, --- binding, -+- dissociation, ..> indirect effect, -/- lost interaction, ... state change.
- Orthophosphate is linked to DK49_111 [phoR] (relation type not given)
- DK49_111 [phoR] -> phoB (phosphorylation)
- phoB => phoA
- DK49_150 [narL] => DK49_2388 [narG]; narH; narI
- Potassium cation is linked to DK49_1254 [envZ] (relation type not given)
- DK49_1254 [envZ] -> DK49_1253 [ompR] (phosphorylation)
- glnD -> glnB
- glnB -> DK49_882 [glnL]
- DK49_882 [glnL] -> ntrC (phosphorylation)
- ntrC => glnA/DK49_2751 [glnA]/DK49_2782 [glnA]
- Nitrogen is linked to DK49_882 [glnL] and DK49_880 [ntrY] (relation type not given)
- DK49_880 [ntrY] -> DK49_879 [ntrX] (phosphorylation)
- DK49_1783 [chvG] -> DK49_1782 [chvI] (phosphorylation)
- DK49_366 [divJ] -> pleD; divK (phosphorylation)
- divK -> DK49_404 [pleC]
- divK -| DK49_800 [cckA] (indirect effect)
- DK49_800 [cckA] -> DK49_1322 [chpT] (phosphorylation)
- DK49_1322 [chpT] -| DK49_2155 [cpdR] (phosphorylation)
- DK49_1322 [chpT] -> ctrA (phosphorylation)
- DK49_404 [pleC] -> pleD (phosphorylation)
- pleD is linked to 3',5'-Cyclic diGMP (relation type not given)
- regB -> regA (phosphorylation)
- regA => cycA/DK49_1910 [CYC]; petA; DK49_1273 [CYTB]; DK49_1272 [CYC1]; ccoN; ccoO; DK49_169 [ccoQ]; ccoP; DK49_2545 [cydA]; cydB; DK49_2547 [cydX]

## Genes
- DK49_2388: nitrate reductase, alpha subunit [K00370; EC 1.7.5.1, 1.7.99.-]
- narH (DK49_2387): nitrate reductase, beta subunit [K00371; EC 1.7.5.1, 1.7.99.-]
- narI (DK49_2385): respiratory nitrate reductase, gamma subunit [K00374; EC 1.7.5.1, 1.7.99.-]
- ccoN (DK49_171): cytochrome c oxidase, cbb3-type, subunit I [K00404; EC 7.1.1.9]
- ccoO (DK49_170): cytochrome c oxidase cbb3-type subunit II [K00405]
- ccoP (DK49_168): cytochrome c oxidase cbb3-type subunit III [K00406]
- DK49_169: cytochrome c oxidase cbb3-type subunit IV [K00407]
- petA (DK49_1274): ubiquinol-cytochrome c reductase, iron-sulfur subunit [K00411; EC 7.1.1.8]
- DK49_1273: ubiquinol-cytochrome c reductase cytochrome b subunit [K00412]
- DK49_1272: ubiquinol-cytochrome c reductase cytochrome c1 subunit [K00413]
- DK49_2547: cyd operon protein YbgT [K00424; EC 7.1.1.7]
- DK49_2545: bacterial Cytochrome Ubiquinol Oxidase family protein [K00425; EC 7.1.1.7]
- cydB (DK49_2546): cytochrome d ubiquinol oxidase, subunit II [K00426; EC 7.1.1.7]
- phbA (DK49_1483): acetyl-CoA acetyltransferase [K00626; EC 2.3.1.9]
- DK49_2489: acetyl-CoA C-acetyltransferase family protein [K00626; EC 2.3.1.9]
- DK49_2809: acetyl-CoA C-acetyltransferase family protein [K00626; EC 2.3.1.9]
- glnD (DK49_2010): protein-P-II uridylyltransferase [K00990; EC 2.7.7.59]
- phoA (DK49_957): alkaline phosphatase [K01077; EC 3.1.3.1]
- glsA (DK49_2424): glutaminase A [K01425; EC 3.5.1.2]
- DK49_2270: hpcH/HpaI aldolase/citrate lyase family protein [K01644; EC 4.1.3.34]
- DK49_2886: hpcH/HpaI aldolase/citrate lyase family protein [K01644; EC 4.1.3.34]
- DK49_2751: glutamine synthetase, catalytic domain protein [K01915; EC 6.3.1.2]
- DK49_2782: glutamine synthetase, catalytic domain protein [K01915; EC 6.3.1.2]
- glnA (DK49_766): glutamine synthetase, type I [K01915; EC 6.3.1.2]
- DK49_2479: polysaccharide biosynthesis/export family protein [K01991]
- DK49_558: polysaccharide biosynthesis/export family protein [K01991]
- DK49_1826: PBP superfamily domain protein [K02040]
- DK49_561: cytochrome oxidase assembly family protein [K02259; EC 1.17.99.9]
- dnaA (DK49_1873): chromosomal replication initiator protein [K02313]
- fliC (DK49_3150): flagellin [K02406]
- pleD (DK49_2639): response regulator [K02488; EC 2.7.7.65]
- motA (DK49_2235): flagellar motor stator protein MotA [K02556]
- rpoN (DK49_2024): RNA polymerase sigma-54 factor [K03092]
- glnB (DK49_767): nitrogen regulatory protein P-II 1 [K04751]
- DK49_1137: peptidase Do family protein [K04771; EC 3.4.21.107]
- DK49_399: peptidase Do family protein [K04771; EC 3.4.21.107]
- uraH (DK49_302): hydroxyisourate hydrolase [K07127; EC 3.5.2.17]
- DK49_2991: methionine sulfoxide reductase catalytic subunit [K07147; EC 1.8.-.-]
- DK49_111: his Kinase A domain protein [K07636; EC 2.7.13.3]
- DK49_1254: HAMP domain protein [K07638; EC 2.7.13.3]
- phoB (DK49_1831): two-component system, OmpR family, phosphate regulon response regulator PhoB [K07657]
- DK49_1253: two-component system, OmpR family, phosphate regulon response regulator OmpR [K07659]
- DK49_150: two-component system, NarL family, nitrate/nitrite response regulator NarL [K07684]
- DK49_882: his Kinase A domain protein [K07708; EC 2.7.13.3]
- ntrC (DK49_881): two-component system, NtrC family, nitrogen regulation response regulator GlnG [K07712]
- DK49_404: sensory box protein [K07716; EC 2.7.13.3]
- DK49_2832: membrane fusion protein, multidrug efflux system [K07799]
- DK49_1910: cytochrome c [K08738]
- cycA (DK49_2274): cytochrome c [K08738]
- DK49_366: his Kinase A domain protein [K11357; EC 2.7.13.3]
- divK (DK49_2640): two-component system, cell cycle response regulator DivK [K11443]
- smoM (DK49_153): TRAP-type transport system periplasmic protein [K11688]
- DK49_151: TRAP-type transport system small permease protein [K11689]
- DK49_152: TRAP-type transport system large permease protein [K11690]
- bepC (DK49_707): outer membrane efflux protein BepC [K12340]
- ctrA (DK49_1323): two-component system, cell cycle response regulator CtrA [K13584]
- DK49_800: sensory box protein [K13587; EC 2.7.13.3]
- DK49_1322: histidine phosphotransferase ChpT [K13588]
- DK49_2155: two-component system, cell cycle response regulator CpdR [K13589]
- DK49_880: sensory box protein [K13598; EC 2.7.13.3]
- DK49_879: two-component system, NtrC family, nitrogen regulation response regulator NtrX [K13599]
- DK49_2614: hypothetical protein [K14205; EC 2.3.2.3]
- DK49_1783: HAMP domain protein [K14980; EC 2.7.13.3]
- DK49_1782: two-component system, OmpR family, response regulator ChvI [K14981]
- regB (DK49_2000): sensor histidine kinase regB [K15011; EC 2.7.13.3]
- regA (DK49_2003): two-component system, response regulator RegA [K15012]
- DK49_2992: methionine sulfoxide reductase heme-binding subunit [K17247]
- DK49_1952: low molecular weight phosphotyrosine phosphatase family protein [K25307; EC 3.1.3.48]
